One subsystem of Path2Models BMID000000140642, a genome-scale metabolic model of Rothia dentocariosa (strain ATCC 17931 / CDC X599 / XDIA): 1 reaction and 1 gene.
The model assigns no subsystems; reactions are grouped by the KEGG pathway of their KEGG reaction, so a group may be only a fragment of its pathway. Arrows are two-way because the pipeline did not curate directions.

1. delta2-isopentenyl-diphosphate:tRNA isopentenyltransferase, EC 2.5.1.75, 2.5.1.8
   Dimethylallyl diphosphate + polynucleotide <-> diphosphate(3-) + tRNA containing 6-isopentenyladenosine  (intracellular)
   Genes: miaA [HMPREF0733_11584]
   KEGG R01122

Subsystem: Zeatin biosynthesis